Lactobacillus mellifer strain Bin4 (Tjmoutinho/Lactobacillus): Galactose metabolism
Organism: Bombilactobacillus mellifer
9 reactions and 11 genes.
The model file names no subsystems; reactions are grouped by the subsystem or pathway that their identifiers have in BiGG, VMH, KEGG or MetaCyc, so a group may be only a fragment of its pathway.

reaction | equation | compartment | EC | gene rule | PMID
UDPglucose 4-epimerase | UDP-glucose <-> UDP-galactose | cytosol | 5.1.3.2 | 1218492_._5_._peg_._1277 or 1218492_._5_._peg_._1376 | -
sucrose glucohydrolase | H2O + Sucrose -> D-Glucose + D-Fructose | cytosol | 3.2.1.10, 3.2.1.20, 3.2.1.48 | 1218492_._5_._peg_._893 | -
D-Galactose 6-phosphate ketol-isomerase | 6-Phospho-D-galactose <-> D-Tagatose 6-phosphate | cytosol | 5.3.1.26 | 1218492_._5_._peg_._906 | -
UTP:D-Tagatose 6-phosphate 1-phosphotransferase | UTP + D-Tagatose 6-phosphate <-> UDP + H+ + D-Tagatose 1,6-biphosphate | cytosol | 2.7.1.11 | 1218492_._5_._peg_._1234 | -
CTP:D-Tagatose 6-phosphate 1-phosphotransferase | CTP + D-Tagatose 6-phosphate <-> H+ + CDP + D-Tagatose 1,6-biphosphate | cytosol | 2.7.1.11 | 1218492_._5_._peg_._1234 | -
ATP:D-tagatose-6-phosphate 1-phosphotransferase | ATP + D-Tagatose 6-phosphate <-> ADP + H+ + D-Tagatose 1,6-biphosphate | cytosol | 2.7.1.11, 2.7.1.144, 2.7.1.56 | (1218492_._5_._peg_._1046 and 1218492_._5_._peg_._1651) or 1218492_._5_._peg_._1036 or 1218492_._5_._peg_._1234 | -
ITP:D-Tagatose 6-phosphate 1-phosphotransferase | ITP + D-Tagatose 6-phosphate <-> H+ + IDP + D-Tagatose 1,6-biphosphate | cytosol | 2.7.1.11 | 1218492_._5_._peg_._1234 | -
D-tagatose 1,6-bisphosphate D-glyceraldehyde-3-phosphate-lyase (glycerone-phosphate-forming) | D-Tagatose 1,6-biphosphate <-> Glycerone-phosphate + Glyceraldehyde3-phosphate | cytosol | 4.1.2.40 | 1218492_._5_._peg_._1650 | -
Galactitol-1-phosphate:NAD oxidoreductase | NAD + Galactitol 1-phosphate <-> NADH + H+ + D-Tagatose 6-phosphate | cytosol | 1.1.1.-, 1.1.1.251 | (1218492_._5_._peg_._158 or 1218492_._5_._peg_._1637) or (1218492_._5_._peg_._158 or 1218492_._5_._peg_._1637) | -

Genes: 1218492_._5_._peg_._1234, 1218492_._5_._peg_._1046, 1218492_._5_._peg_._1651, 1218492_._5_._peg_._1036, 1218492_._5_._peg_._1277, 1218492_._5_._peg_._1376, 1218492_._5_._peg_._1650, 1218492_._5_._peg_._893, 1218492_._5_._peg_._906, 1218492_._5_._peg_._158, 1218492_._5_._peg_._1637